# Cardiolipin Biosynthesis CL(15:0/i-15:0/i-16:0/i-21:0) (PW306701)

Organism: Mus musculus
Category: Metabolic
Propagated by homology from PW224730

## Description
Cardiolipin (CL) is an important component of the inner mitochondrial membrane where it constitutes about 20% of the total lipid composition. It is essential for the optimal function of numerous enzymes that are involved in mitochondrial energy metabolism (Wikipedia). Cardiolipin biosynthesis occurs mainly in the mitochondria, but there also exists an alternative synthesis route for CDP-diacylglycerol that takes place in the endoplasmic reticulum. This second route may supplement this pathway. All membrane-localized enzymes are coloured dark green in the image. First, dihydroxyacetone phosphate (or glycerone phosphate) from glycolysis is used by the cytosolic enzyme glycerol-3-phosphate dehydrogenase [NAD(+)] to synthesize sn-glycerol 3-phosphate. Second, the mitochondrial outer membrane enzyme glycerol-3-phosphate acyltransferase esterifies an acyl-group to the sn-1 position of sn-glycerol 3-phosphate to form 1-acyl-sn-glycerol 3-phosphate (lysophosphatidic acid or LPA). Third, the enzyme 1-acyl-sn-glycerol-3-phosphate acyltransferase converts LPA into phosphatidic acid (PA or 1,2-diacyl-sn-glycerol 3-phosphate) by esterifying an acyl-group to the sn-2 position of the glycerol backbone. PA is then transferred to the inner mitochondrial membrane to continue cardiolipin synthesis. Fourth, magnesium-dependent phosphatidate cytidylyltransferase catalyzes the conversion of PA into CDP-diacylglycerol. Fifth, CDP-diacylglycerol--glycerol-3-phosphate 3-phosphatidyltransferase synthesizes phosphatidylglycerophosphate (PGP). Sixth, phosphatidylglycerophosphatase and protein-tyrosine phosphatase dephosphorylates PGP to form phosphatidylglycerol (PG). Last, cardiolipin synthase catalyzes the synthesis of cardiolipin by transferring a phosphatidyl group from a second CDP-diacylglycerol to PG. It requires a divalent metal cation cofactor.

## Reactions among these elements
1. Dihydroxyacetone phosphate + NADH => Glycerol 3-phosphate + NAD; catalyst: Glycerol-3-phosphate dehydrogenase [NAD(+)], cytoplasmic (Gpd1)
2. CDP-DG(15:0/15:0) + Glycerol 3-phosphate => PGP(15:0/15:0) + Cytidine monophosphate; catalyst: CDP-diacylglycerol--glycerol-3-phosphate 3-phosphatidyltransferase, mitochondrial

## Proteins
Glycerol-3-phosphate dehydrogenase [NAD(+)], cytoplasmic (Gpd1, P13707); Glycerol-3-phosphate dehydrogenase [NAD(+)], cytoplasmic (Gpd1, Q5DTS5); 1-Acyl-sn-glycerol-3-phosphate acyltransferase epsilon (Agpat5, Q9D1E8); 1-acyl-sn-glycerol-3-phosphate acyltransferase epsilon (Agpat5, Q8CGN6); Phosphatidate cytidylyltransferase 2 (Cds2, Q99L43); Phosphatidate cytidylyltransferase 2 (Cds2, Q6NSU1); CDP-diacylglycerol--glycerol-3-phosphate 3-phosphatidyltransferase, mitochondrial (Pgs1, Q8BHF7); CDP-diacylglycerol--glycerol-3-phosphate 3-phosphatidyltransferase, mitochondrial (Pgs1, Q8R4R7); Phosphatidylglycerophosphatase and protein-tyrosine phosphatase 1 (Ptpmt1, Q66GT5); Phosphatidylglycerophosphatase and protein-tyrosine phosphatase 1 (Ptpmt1, Q9D622); Glycerol-3-phosphate acyltransferase; Cardiolipin synthase

## Genes in the diagram
Gpam, Crls1

## Metabolites
CDP-DG(15:0/15:0); Coenzyme A; Cytidine monophosphate; Cytidine triphosphate; Dihydroxyacetone phosphate; Glycerol 3-phosphate; Hydrogen Ion; LysoPA(15:0/0:0); NAD; NADH; Oleoyl-CoA; PA(15:0/15:0); PG(16:0/16:0); PGP(15:0/15:0); Phosphate; Pyrophosphate; Tetradecanoyl-CoA ; Water